1535.0 (lanl/friendlyNets): L-methionine biosynthesis I
Organism: [Clostridium] leptum
3 reactions.
The model file names no subsystems; reactions are grouped by the subsystem or pathway that their identifiers have in BiGG, VMH, KEGG or MetaCyc, so a group may be only a fragment of its pathway.

1. rxn42332_c0
   (2R)-2-azaniumyl-4-{[(2R)-2-azaniumyl-2-carboxylatoethyl]sulfanyl}butanoate => Homocysteine + Dehydroalanine  (cytosol)

2. rxn41492_c0
   Dehydroalanine => 2-iminiopropanoate  (cytosol)

3. rxn44493_c0
   H2O + 2-iminiopropanoate => NH3 + Pyruvate  (cytosol)